Pathway: Cationic antimicrobial peptide (CAMP) resistance - Bordetella sp. J329
KEGG pathway boj01503
Organism: Bordetella sp. J329 (Prokaryotes > Bacteria > Betaproteobacteria > Bordetella)
Projected from a reference pathway through KEGG orthologs, so not all of it need apply to this organism.
Class: Human Diseases > Drug resistance: antimicrobial

Interactions and regulation (reference wiring, genes placed by orthology)
Key: -> activation, -| inhibition, => induced expression, =| repressed expression, --- binding, -+- dissociation, ..> indirect effect, -/- lost interaction, ... state change.
CBF45_10485 [cpxR] => CBF45_06005 [amiABC]; CBF45_13730 [degP]; CBF45_00270 [dsbA]
CBF45_11365 [acrA] --- CBF45_11360 [acrB]
the complex of CBF45_11365 [acrA] + CBF45_11360 [acrB] --- CBF45_17060 [tolC]
CBF45_08480 [lpxA] -> KDO2-lipid A

Genes
CBF45_10485: DNA-binding response regulator [K07662]
CBF45_06005: N-acetylmuramoyl-L-alanine amidase [K01448; EC 3.5.1.28]
CBF45_13730: serine peptidase [K04771; EC 3.4.21.107]
CBF45_00270: thiol:disulfide interchange protein [K03673; EC 1.8.4.15]
CBF45_11365: efflux transporter periplasmic adaptor subunit [K03585]
CBF45_11360: multidrug efflux RND transporter permease subunit [K18138]
CBF45_17060: multidrug transporter [K12340]
CBF45_08480: acyl-[acyl-carrier-protein]--UDP-N-acetylglucosamine O-acyltransferase [K00677; EC 2.3.1.129]
